Zea_mays_SEED_model (dengxiao01/model_contorl): Pantothenate and CoA biosynthesis
Organism: Zea mays
9 reactions and 7 genes.
The model file names no subsystems; reactions are grouped by the subsystem or pathway that their identifiers have in BiGG, VMH, KEGG or MetaCyc, so a group may be only a fragment of its pathway.

- ATP + Dephospho-CoA => ADP + CoA + H+ in the peroxisome_0. ATP:dephospho-CoA 3'-phosphotransferase (EC 2.7.1.24), encoded by LOC100282561.
- H2O + 3-Methyl-2-oxobutanoate + 5-10-Methylenetetrahydrofolate <=> Tetrahydrofolate + 2-Dehydropantoate in the cytosol_0. 5 10 Methylenetetrahydrofolate 3 methyl 2 oxobutanoate hydroxymethyltransferase (EC 2.1.2.11), encoded by LOC100283732.
- NADP + Pantoate <=> NADPH + H+ + 2-Dehydropantoate in the cytosol_0. Pantoate NADP plus 2 oxidoreductase (EC 1.1.1.169), encoded by unknown gene.
- H2O + 3-Methyl-2-oxobutanoate + 5-10-Methylenetetrahydrofolate <=> Tetrahydrofolate + 2-Dehydropantoate in the mitochondria_0. 5 10 Methylenetetrahydrofolate 3 methyl 2 oxobutanoate hydroxymethyltransferase m0 (EC 2.1.2.11), encoded by LOC100283732.
- ATP + PAN => ADP + H+ + 4-phosphopantothenate in the cytosol_0. ATP:pantothenate 4'-phosphotransferase (EC 2.7.1.33), encoded by LOC103633092.
- CTP + L-Cysteine + 4-phosphopantothenate => PPi + CMP + 2 H+ + (R)-4'-Phosphopantothenoyl-L-cysteine in the cytosol_0. 4 Phosphopantothenate L cysteine ligase (EC 6.3.2.5), encoded by LOC100193520.
- H+ + (R)-4'-Phosphopantothenoyl-L-cysteine => CO2 + Phosphopantetheine in the cytosol_0. N-[(R)-4'-Phosphopantothenoyl]-L-cysteine carboxy-lyase (EC 4.1.1.36), encoded by LOC100194295 or LOC100192815.
- ATP + Phosphopantetheine <=> PPi + Dephospho-CoA in the cytosol_0. ATP:pantetheine-4'-phosphate adenylyltransferase (EC 2.7.7.3), encoded by LOC100282565.
- ATP + Dephospho-CoA => ADP + CoA + H+ in the cytosol_0. ATP:dephospho-CoA 3'-phosphotransferase (EC 2.7.1.24), encoded by LOC100282561.